Lactobacillus paracasei subsp. paracasei Lpp126 (Tjmoutinho/Lactobacillus): Nicotinate and nicotinamide metabolism
Organism: Lacticaseibacillus paracasei subsp. paracasei Lpp126
7 reactions and 7 genes.
The model file names no subsystems; reactions are grouped by the subsystem or pathway that their identifiers have in BiGG, VMH, KEGG or MetaCyc, so a group may be only a fragment of its pathway.

- Phosphate + N-Ribosylnicotinamide <=> H+ + Nicotinamide + Ribose 1-phosphate in the cytosol. N-Ribosylnicotinamide:orthophosphate ribosyltransferase (EC 2.4.2.1), encoded by 1256206_._3_._peg_._759.
- H2O + Nicotinamide => NH3 + Niacin in the cytosol. Nicotinamide amidohydrolase (EC 3.5.1.19, 3.5.1.4), encoded by 1256206_._3_._peg_._808.
- Phosphate + Nicotinate D-ribonucleoside <=> H+ + Niacin + Ribose 1-phosphate in the cytosol. Nicotinate D-ribonucleoside:orthophosphate ribosyltransferase (EC 2.4.2.1), encoded by 1256206_._3_._peg_._759.
- PPi + Nicotinate ribonucleotide <=> PRPP + Niacin in the cytosol. Nicotinate D-ribonucleotide:diphosphate phosphoribosyltransferase (EC 2.4.2.11), encoded by 1256206_._3_._peg_._375 or 1256206_._3_._peg_._658.
- H+ + PRPP + Quinolinate => CO2 + PPi + Nicotinate ribonucleotide in the cytosol. Nicotinate-nucleotide:pyrophosphate phosphoribosyltransferase (carboxylating) (EC 2.4.2.19), encoded by 1256206_._3_._peg_._2582.
- ATP + N-Ribosylnicotinamide <=> ADP + H+ + Nicotinamide ribonucleotide in the cytosol. ATP:N-ribosylnicotinamide 5'-phosphotransferase (EC 2.7.1.22), encoded by 1256206_._3_._peg_._702.
- ATP + NAD <=> NADP + ADP + H+ in the cytosol. ATP:NAD+ 2'-phosphotransferase (EC 2.7.1.23), encoded by 1256206_._3_._peg_._1101.

Genes: 1256206_._3_._peg_._2582, 1256206_._3_._peg_._808, 1256206_._3_._peg_._759, 1256206_._3_._peg_._375, 1256206_._3_._peg_._658, 1256206_._3_._peg_._702, 1256206_._3_._peg_._1101